Organism: Homo sapiens
Category: Metabolic

## Summary
A triglyceride (TG, triacylglycerol, TAG, or triacylglyceride) is an ester derived from glycerol and three fatty acids. Triglycerides are the main constituents of body fat in humans and other animals, as well as vegetable fat. They are also present in the blood to enable the bidirectional transference of adipose fat and blood glucose from the liver, and are a major component of human skin oils. (Wikipedia) De novo biosynthesis of triglycerides is also known as the phosphatidic acid pathway, and it is mainly associated with the liver and adipose tissue. All membrane-localized enzymes are coloured dark green in the image. First, dihydroxyacetone phosphate (or glycerone phosphate) from glycolysis is used by the cytosolic enzyme glycerol-3-phosphate dehydrogenase [NAD(+)] to synthesize sn-glycerol 3-phosphate. Second, the mitochondrial outer membrane enzyme glycerol-3-phosphate acyltransferase esterifies an acyl-group to the sn-1 position of sn-glycerol 3-phosphate to form 1-acyl-sn-glycerol 3-phosphate (lysophosphatidic acid or LPA). The next three steps are localized to the endoplasmic reticulum membrane. The enzyme 1-acyl-sn-glycerol-3-phosphate acyltransferase converts LPA into phosphatidic acid (1,2-diacyl-sn-glycerol 3-phosphate) by esterifying an acyl-group to the sn-2 position of the glycerol backbone. Next, magnesium-dependent phosphatidate phosphatase catalyzes the conversion of phosphatidic acid into diacylglycerol. Last, the enzyme diacylglycerol O-acyltransferase synthesizes triacylglycerol from diacylglycerol and a fatty acyl-CoA.

## Proteins
1-acyl-sn-glycerol-3-phosphate acyltransferase alpha (AGPAT1, Q99943); Diacylglycerol O-acyltransferase 1 (DGAT1, O75907); Glycerol-3-phosphate acyltransferase 1, mitochondrial (GPAM, Q9HCL2); Glycerol-3-phosphate dehydrogenase [NAD(+)], cytoplasmic (GPD1, P21695); Phosphatidate phosphatase LPIN1 (LPIN1, Q14693)

## Metabolites
Coenzyme A; DG(16:0/18:0/0:0); Dihydroxyacetone phosphate; Eicosanoyl-CoA; Glycerol 3-phosphate; Hydrogen Ion; LPA(16:0/0:0); NAD; NADH; PA(16:0/18:0); Palmityl-CoA; Phosphate; Stearoyl-CoA; TG(16:0/18:0/20:0)[iso6]; Water

## Steps
1. NADH + Dihydroxyacetone phosphate + Hydrogen Ion => NAD + Glycerol 3-phosphate; enzyme: Glycerol-3-phosphate dehydrogenase [NAD(+)], cytoplasmic (GPD1)
2. Palmityl-CoA + Glycerol 3-phosphate => Coenzyme A + LPA(16:0/0:0); enzyme: Glycerol-3-phosphate acyltransferase 1, mitochondrial (GPAM)
3. Stearoyl-CoA + LPA(16:0/0:0) => Coenzyme A + PA(16:0/18:0); enzyme: 1-acyl-sn-glycerol-3-phosphate acyltransferase alpha (AGPAT1)
4. Water + PA(16:0/18:0) => DG(16:0/18:0/0:0) + Phosphate; enzyme: Phosphatidate phosphatase LPIN1 (LPIN1)
5. Eicosanoyl-CoA + DG(16:0/18:0/0:0) => Coenzyme A + TG(16:0/18:0/20:0)[iso6]; enzyme: Diacylglycerol O-acyltransferase 1 (DGAT1)

## Linked pathways
Glycolysis via Dihydroxyacetone phosphate

## References
PMID 18238778, PMID 21873652, PMID 16214399, PMID 8944226, PMID 24549054, PMID 7772607, PMID 14702039, PMID 17974005

Pathway: De Novo Triacylglycerol Biosynthesis TG(16:0/18:0/20:0) (SMP0015911, PW016786)